Starch and sucrose metabolism - Lacticaseibacillus paracasei LOCK919
KEGG pathway lcl00500
Organism: Lacticaseibacillus paracasei LOCK919 (Prokaryotes > Bacteria > Bacilli > Lacticaseibacillus)
Projected from a reference pathway through KEGG orthologs, so not all of it need apply to this organism.
Class: Metabolism > Carbohydrate metabolism

Glycogen biosynthesis, glucose-1P => glycogen/starch (module M00854, complete in this genome)
Step 1: D-Glucose 1-phosphate => UDP-glucose. UTP + D-Glucose 1-phosphate <=> Diphosphate + UDP-glucose (R00289, EC 2.7.7.9). Catalysed by UTP--glucose-1-phosphate uridylyltransferase: LOCK919_1250.
Step 2: UDP-glucose => Amylose. Reaction R00292. No gene is listed for this step.
Step 3: From the substrate of step 1: D-Glucose 1-phosphate => ADP-glucose. ATP + D-Glucose 1-phosphate <=> Diphosphate + ADP-glucose (R00948, EC 2.7.7.27). Catalysed by glucose-1-phosphate adenylyltransferase: LOCK919_2202, LOCK919_2203.
Step 4: ADP-glucose => Amylose. ADP-glucose + Amylose <=> ADP + Amylose (R02421, EC 2.4.1.21). Catalysed by starch synthase: LOCK919_2201.
Step 5: Amylose <=> Starch (R02110, EC 2.4.1.18). Catalysed by 1,4-alpha-glucan branching enzyme: LOCK919_2204.

Glycogen degradation, glycogen => glucose-6P (module M00855, partly present)
Step 1: Starch => D-Glucose 1-phosphate. Starch + Orthophosphate <=> Amylose + D-Glucose 1-phosphate (R02111, EC 2.4.1.1). Catalysed by glycogen phosphorylase: LOCK919_2200.
Step 2: D-Glucose 1-phosphate <=> D-Glucose 6-phosphate (R08639, EC 5.4.2.2). Catalysed by phosphoglucomutase: LOCK919_1094.

Further reactions
  D-Glucose => D-Glucose 6-phosphate. ATP + D-Glucose <=> ADP + D-Glucose 6-phosphate (R00299, EC 2.7.1.2). Catalysed by glucokinase: LOCK919_1830.
  beta-D-Glucose 1-phosphate <=> D-Glucose 6-phosphate (R11310, EC 5.4.2.6). Catalysed by beta-phosphoglucomutase: LOCK919_1130.
  D-Glucose 6-phosphate <=> D-Fructose 6-phosphate (R00771, EC 5.3.1.9). Catalysed by glucose-6-phosphate isomerase: LOCK919_1285.
  alpha,alpha'-Trehalose 6-phosphate => D-Glucose + D-Glucose 6-phosphate. H2O + alpha,alpha'-Trehalose 6-phosphate <=> D-Glucose + D-Glucose 6-phosphate (R00837, EC 3.2.1.122, 3.2.1.93). Catalysed by trehalose-6-phosphate hydrolase: LOCK919_0721; maltose-6'-phosphate glucosidase: LOCK919_2934.
  Cellobiose => D-Glucose. Cellobiose + H2O <=> 2 D-Glucose (R00306, EC 3.2.1.21). Catalysed by beta-glucosidase: LOCK919_0800.
  Cellobiose => 6-Phospho-beta-D-glucosyl-(1,4)-D-glucose. Protein N(pi)-phospho-L-histidine + Cellobiose <=> Protein histidine + 6-Phospho-beta-D-glucosyl-(1,4)-D-glucose (R11172, EC 2.7.1.205). Catalysed by cellobiose PTS system EIIA component: LOCK919_0541, LOCK919_2253, LOCK919_1234, LOCK919_2890, LOCK919_1953, LOCK919_0326, LOCK919_3081; cellobiose PTS system EIIB component: LOCK919_2427, LOCK919_0543, LOCK919_2891, LOCK919_1954, LOCK919_0325, LOCK919_3080; cellobiose PTS system EIIC component: LOCK919_0542, LOCK919_2257, LOCK919_1952, LOCK919_0289, LOCK919_0324, LOCK919_3078, LOCK919_2896.
  6-Phospho-beta-D-glucosyl-(1,4)-D-glucose => D-Glucose 6-phosphate + D-Glucose. 6-Phospho-beta-D-glucosyl-(1,4)-D-glucose + H2O <=> D-Glucose + D-Glucose 6-phosphate (R00839, EC 3.2.1.86). Catalysed by 6-phospho-beta-glucosidase: LOCK919_0681, LOCK919_0540, LOCK919_2361, LOCK919_2892, LOCK919_1951.
  Cellodextrin => Cellobiose + D-Glucose. Cellodextrin + (n-2) H2O <=> (n-2) D-Glucose + Cellobiose (R02887, EC 3.2.1.21). Catalysed by beta-glucosidase: LOCK919_0800.
  Starch <=> Dextrin + Maltose (R02112, EC 3.2.1.133). Catalysed by cyclomaltodextrinase / maltogenic alpha-amylase / neopullulanase: LOCK919_1128.
  Maltose => D-Glucose. Maltose + H2O <=> 2 D-Glucose (R00028, EC 3.2.1.20). Catalysed by alpha-glucosidase: LOCK919_0673, LOCK919_1127, LOCK919_2278.
  Maltose => D-Glucose + beta-D-Glucose 1-phosphate. Maltose + Orthophosphate <=> D-Glucose + beta-D-Glucose 1-phosphate (R01555, EC 2.4.1.8). Catalysed by maltose phosphorylase: LOCK919_1129.
  Maltose => Maltose 6'-phosphate. Protein N(pi)-phospho-L-histidine + Maltose <=> Protein histidine + Maltose 6'-phosphate (R04111, EC 2.7.1.208). Catalysed by maltose/glucose PTS system EIICB component: LOCK919_2935.
  Maltose 6'-phosphate => D-Glucose + D-Glucose 6-phosphate. H2O + Maltose 6'-phosphate <=> D-Glucose + D-Glucose 6-phosphate (R00838, EC 3.2.1.122). Catalysed by maltose-6'-phosphate glucosidase: LOCK919_2934.
  Dextrin => D-Glucose. Dextrin + H2O <=> D-Glucose + Dextrin (R01791, EC 3.2.1.10). Catalysed by oligo-1,6-glucosidase: LOCK919_0503, LOCK919_2906.
  Cyclomaltodextrin => Maltodextrin. Cyclomaltodextrin + H2O <=> Maltodextrin (R03122, EC 3.2.1.54). Catalysed by cyclomaltodextrinase / maltogenic alpha-amylase / neopullulanase: LOCK919_1128.
  Maltodextrin => Maltose. Maltodextrin + H2O <=> Maltose (R11262, EC 3.2.1.133). Catalysed by cyclomaltodextrinase / maltogenic alpha-amylase / neopullulanase: LOCK919_1128.
  Sucrose => D-Glucose + D-Fructose. Sucrose + H2O <=> D-Fructose + D-Glucose (R00801, EC 3.2.1.10, 3.2.1.20, 3.2.1.26). Catalysed by oligo-1,6-glucosidase: LOCK919_0503, LOCK919_2906; alpha-glucosidase: LOCK919_0673, LOCK919_1127, LOCK919_2278; beta-fructofuranosidase: LOCK919_2280.
  D-Fructose => D-Fructose 6-phosphate. ATP + D-Fructose <=> ADP + D-Fructose 6-phosphate (R00760, EC 2.7.1.4). Catalysed by fructokinase: LOCK919_0405.
  Sucrose => Sucrose 6-phosphate. Sucrose + Protein N(pi)-phospho-L-histidine <=> Sucrose 6-phosphate + Protein histidine (R00811, EC 2.7.1.211). Catalysed by sucrose PTS system EIIBCA or EIIBC component: LOCK919_2277, LOCK919_0118.
  Sucrose 6-phosphate => D-Fructose + D-Glucose 6-phosphate. Sucrose 6-phosphate + H2O <=> D-Fructose + D-Glucose 6-phosphate (R03921, EC 3.2.1.26). Catalysed by beta-fructofuranosidase: LOCK919_2280.
  Isomaltose => D-Glucose. Isomaltose + H2O <=> alpha-D-Glucose + D-Glucose (R01718, EC 3.2.1.10). Catalysed by oligo-1,6-glucosidase: LOCK919_0503, LOCK919_2906.
  beta-D-Glucoside => D-Glucose. beta-D-Glucoside + H2O <=> D-Glucose + ROH (R03527, EC 3.2.1.21). Catalysed by beta-glucosidase: LOCK919_0800.

Modules complete in this genome
  Glycogen biosynthesis, glucose-1P => glycogen/starch (M00854)
